One subsystem of iJN746 (SBRG/bigg_models), a genome-scale metabolic model of Pseudomonas putida KT2440: 8 reactions and 8 genes.

- O2 + L-Aspartate -> Hydrogen peroxide + H+ + Iminoaspartate in the cytosol. L-aspartate oxidase (EC 1.4.3.16), encoded by PP_1426.
- Dihydroxyacetone phosphate + Iminoaspartate -> 2 H2O + Phosphate + Quinolinate in the cytosol. Quinolinate synthase (EC 2.5.1.72), encoded by PP_1231.
- 5-Phospho-alpha-D-ribose 1-diphosphate + Quinolinate + 2 H+ -> Nicotinate D-ribonucleotide + CO2 + Diphosphate in the cytosol. Nicotinate-nucleotide diphosphorylase (carboxylating) (EC 2.4.2.19), encoded by PP_0787.
- Nicotinate D-ribonucleotide + H+ + ATP <-> Deamino-NAD+ + Diphosphate in the cytosol. Nicotinate-nucleotide adenylyltransferase (EC 2.7.7.1, 2.7.7.18), encoded by PP_4810.
- L-Glutamine + ATP + H2O + Deamino-NAD+ -> L-Glutamate + AMP + H+ + Diphosphate + Nicotinamide adenine dinucleotide in the cytosol. Nicotinate-mononucleotide adenylyltransferase (EC 6.3.5.1), encoded by PP_4869.
- Nicotinamide adenine dinucleotide + ATP -> ADP + Nicotinamide adenine dinucleotide phosphate + H+ in the cytosol. NAD kinase (EC 2.7.1.23), encoded by PP_2012.
- H2O + Nicotinate + 5-Phospho-alpha-D-ribose 1-diphosphate + ATP -> ADP + Nicotinate D-ribonucleotide + Phosphate + Diphosphate in the cytosol. Nicotinic acid mononucleotide pyrophosphorylase (EC 6.3.4.21), encoded by PP_4868.
- Nicotinamide adenine dinucleotide + Nicotinamide adenine dinucleotide phosphate - reduced <-> Nicotinamide adenine dinucleotide phosphate + Nicotinamide adenine dinucleotide - reduced in the cytosol. THD1, encoded by PP_2151.

Subsystem: Nicotinate and Nicotinamide